Cardiolipin Biosynthesis CL(18:4(6Z,9Z,12Z,15Z)/18:4(6Z,9Z,12Z,15Z)/18:0/16:0) (SMP0660649)

Organism: Rattus norvegicus
Category: Metabolite Pathway / Metabolic
Propagated by homology from SMP0220065

Description
Cardiolipin (CL) is an important component of the inner mitochondrial membrane where it constitutes about 20% of the total lipid composition. It is essential for the optimal function of numerous enzymes that are involved in mitochondrial energy metabolism (Wikipedia). Cardiolipin biosynthesis occurs mainly in the mitochondria, but there also exists an alternative synthesis route for CDP-diacylglycerol that takes place in the endoplasmic reticulum. This second route may supplement this pathway. All membrane-localized enzymes are coloured dark green in the image. First, dihydroxyacetone phosphate (or glycerone phosphate) from glycolysis is used by the cytosolic enzyme glycerol-3-phosphate dehydrogenase [NAD(+)] to synthesize sn-glycerol 3-phosphate. Second, the mitochondrial outer membrane enzyme glycerol-3-phosphate acyltransferase esterifies an acyl-group to the sn-1 position of sn-glycerol 3-phosphate to form 1-acyl-sn-glycerol 3-phosphate (lysophosphatidic acid or LPA). Third, the enzyme 1-acyl-sn-glycerol-3-phosphate acyltransferase converts LPA into phosphatidic acid (PA or 1,2-diacyl-sn-glycerol 3-phosphate) by esterifying an acyl-group to the sn-2 position of the glycerol backbone. PA is then transferred to the inner mitochondrial membrane to continue cardiolipin synthesis. Fourth, magnesium-dependent phosphatidate cytidylyltransferase catalyzes the conversion of PA into CDP-diacylglycerol. Fifth, CDP-diacylglycerol--glycerol-3-phosphate 3-phosphatidyltransferase synthesizes phosphatidylglycerophosphate (PGP). Sixth, phosphatidylglycerophosphatase and protein-tyrosine phosphatase dephosphorylates PGP to form phosphatidylglycerol (PG). Last, cardiolipin synthase catalyzes the synthesis of cardiolipin by transferring a phosphatidyl group from a second CDP-diacylglycerol to PG. It requires a divalent metal cation cofactor.

References
PMID 15057822, PMID 22673903, PMID 15489334, PMID 15632090